adenine and adenosine salvage III in Stanieria cyanosphaera
Subsystem of Stanieria-Cyanosphaera (paromita98/RECONSTRUCTION-OF-GENOME-SCALE-METABOLIC-MODEL), a genome-scale metabolic model of Stanieria cyanosphaera. It holds 20 reactions.

reaction | equation | compartment | EC | gene rule | PMID
Adenosine aminohydrolase | H2O + H+ + Adenosine → NH3 + Inosine | cytosol | 3.5.4.4 | - | -
inosine:phosphate alpha-D-ribosyltransferase | Phosphate + Inosine ⇌ Ribose 1-phosphate + HYXN | cytosol | 2.4.2.1 | - | -
IMP:diphosphate phospho-D-ribosyltransferase | PRPP + HYXN → PPi + H+ + IMP | cytosol | 2.4.2.8 | - | -
Deoxyinosine:orthophosphate ribosyltransferase | Phosphate + Deoxyinosine ⇌ HYXN + deoxyribose-1-phosphate | cytosol | 2.4.2.1 | - | -
Deoxyguanosine:orthophosphate ribosyltransferase | Phosphate + Deoxyguanosine ⇌ Guanine + deoxyribose-1-phosphate | cytosol | 2.4.2.1 | - | -
GMP:diphosphate 5-phospho-alpha-D-ribosyltransferase | PRPP + Guanine → PPi + H+ + GMP | cytosol | 2.4.2.7 | - | -
guanosine:phosphate alpha-D-ribosyltransferase | Phosphate + Guanosine ⇌ Ribose 1-phosphate + Guanine | cytosol | 2.4.2.1 | - | -
Adenosine:phosphate alpha-D-ribosyltransferase | Phosphate + Adenosine ⇌ Adenine + Ribose 1-phosphate | cytosol | 2.4.2.1 | - | -
AMP:diphosphate phospho-D-ribosyltransferase | PRPP + Adenine → PPi + H+ + AMP | cytosol | 2.4.2.7 | - | -
Deoxyadenosine:orthophosphate ribosyltransferase | Phosphate + Deoxyadenosine ⇌ Adenine + deoxyribose-1-phosphate | cytosol | 2.4.2.1 | - | -
deoxyuridine:orthophosphate 2-deoxy-D-ribosyltransferase | Phosphate + Deoxyuridine ⇌ Uracil + deoxyribose-1-phosphate | cytosol | 2.4.2.1 | - | -
purine-nucleoside:phosphate ribosyltransferase | Phosphate + Nebularine ⇌ Ribose 1-phosphate + Purine | cytosol | 2.4.2.1 | - | -
N-Ribosylnicotinamide:orthophosphate ribosyltransferase | Phosphate + N-Ribosylnicotinamide → H+ + Ribose 1-phosphate + Nicotinamide | cytosol | 2.4.2.1 | - | -
Nicotinate D-ribonucleoside:orthophosphate ribosyltransferase | Phosphate + Nicotinate D-ribonucleoside → H+ + Ribose 1-phosphate + Niacin | cytosol | 2.4.2.1 | - | -
Xanthosine:orthophosphate ribosyltransferase | Phosphate + Xanthosine → Ribose 1-phosphate + XAN | cytosol | 2.4.2.1 | - | -
XMP:pyrophosphate phosphoribosyltransferase | PRPP + XAN → PPi + H+ + XMP | cytosol | 2.4.2.8 | - | -
Deoxyadenosine aminohydrolase | H2O + H+ + Deoxyadenosine → NH3 + Deoxyinosine | cytosol | 3.5.4.4 | - | -
6-thioinosine 5'-monophosphate:diphosphate phospho-D-ribosyltransferase | PRPP + Mercaptopurine ⇌ PPi + 6-Thioinosine 5'-monophosphate | cytosol | 2.4.2.8 | - | -
6-methylthiopurine 5'-monophosphate ribonucleotide:diphosphate phospho-D-ribosyltransferase | PRPP + 6-Methylmercaptopurine → PPi + 6-Methylthioinosine-5'-monophosphate | cytosol | 2.4.2.8 | - | -
6-thioguanosine monophosphate:diphosphate phospho-D-ribosyltransferase | PRPP + Thioguanine ⇌ PPi + 6-Thioguanosine monophosphate | cytosol | 2.4.2.8 | - | -